# Phosphatidylcholine Biosynthesis PC(22:1(13Z)/15:0) (SMP0166633, PW168302)

Organism: Rattus norvegicus
Category: Metabolite Pathway / Metabolic
Propagated by homology from PW015697

## Description
Phosphatidylcholines (PC) are a class of phospholipids that incorporate a phosphocholine headgroup into a diacylglycerol backbone. They are the most abundant phospholipid in eukaryotic cell membranes and has both structural and signalling roles. In eukaryotes, there exist two phosphatidylcholine biosynthesis pathways: the Kennedy pathway and the methylation pathway. The Kennedy pathway begins with the direct phosphorylation of free choline into phosphocholine followed by conversion into CDP-choline and subsequently phosphatidylcholine. It is the major synthesis route in animals. The methylation pathway involves the 3 successive methylations of phosphatidylethanolamine to form phosphatidylcholine. The first reaction of the Kennedy pathway involves the cytosol-localized enzyme choline/ethanolamine kinase catalyzing the conversion of choline into phosphocholine. Second, choline-phosphate cytidylyltransferase, localized to the endoplasmic reticulum membrane, catalyzes the conversion of phosphocholine to CDP-choline. Last, choline/ethanolaminephosphotransferase catalyzes phosphatidylcholine biosynthesis from CDP-choline. It requires either magnesium or manganese ions as cofactors. A parallel Kennedy pathway forms phosphatidylethanolamine from ethanolamine - the only difference being a different enzyme, ethanolamine-phosphate cytidylyltransferase, catalyzing the second step. Phosphatidylethanolamine is also synthesized from phosphatidylserine in the mitochondrial membrane by phosphatidylserine decarboxylase. Phosphatidylethanolamine funnels into the methylation pathway in which phosphatidylethanolamine N-methyltransferase (PEMT) then catalyzes three sequential N-methylation steps to convert phosphatidylethanolamine to phosphatidylcholine. PEMT uses S-adenosyl-L-methionine as a methyl donor.

## Proteins
Ethanolamine-phosphate cytidylyltransferase (Pcyt2, Q6AZ30); Ethanolamine-phosphate cytidylyltransferase (Pcyt2, O88637); Phosphatidylethanolamine N-methyltransferase (Pemt, Q08388); Phosphatidylethanolamine N-methyltransferase (Pemt, Q5BK89); Choline-phosphate cytidylyltransferase; Choline/ethanolamine kinase; Choline/EthanolaminePhosphoTransferase

## Genes in the diagram
Pcyt1b, Etnk2, Selenoi, Pisd

## Metabolites
Adenosine diphosphate; Adenosine triphosphate; Carbon dioxide; CDP-Choline; CDP-ethanolamine; Choline; Cytidine monophosphate; Cytidine triphosphate; DG(22:1(13Z)/15:0/0:0); Ethanolamine; Hydrogen Ion; O-Phosphoethanolamine; PC(22:1(13Z)/15:0); PE(22:1(13Z)/15:0); PE-NMe(22:1(13Z)/15:0); PE-NMe2(22:1(13Z)/15:0); Phosphorylcholine; PS(22:1(13Z)/15:0); Pyrophosphate; S-Adenosylhomocysteine; S-Adenosylmethionine

## Reactions among these elements
1. Ethanolamine + Adenosine triphosphate => O-Phosphoethanolamine + Adenosine diphosphate + Hydrogen Ion; catalysed by Choline/ethanolamine kinase (Chka)
2. Cytidine triphosphate + O-Phosphoethanolamine => Pyrophosphate + CDP-ethanolamine; catalysed by Ethanolamine-phosphate cytidylyltransferase (Pcyt2)
3. CDP-ethanolamine + DG(22:1(13Z)/15:0/0:0) => Cytidine monophosphate + PE(22:1(13Z)/15:0); catalysed by Choline/ethanolaminephosphotransferase
4. S-Adenosylmethionine + PE(22:1(13Z)/15:0) => S-Adenosylhomocysteine + PE-NMe(22:1(13Z)/15:0); catalysed by Phosphatidylethanolamine N-methyltransferase
5. PE-NMe(22:1(13Z)/15:0) + S-Adenosylmethionine => PE-NMe2(22:1(13Z)/15:0) + S-Adenosylhomocysteine; catalysed by Phosphatidylethanolamine N-methyltransferase
6. S-Adenosylmethionine + PE-NMe2(22:1(13Z)/15:0) => S-Adenosylhomocysteine + PC(22:1(13Z)/15:0); catalysed by Phosphatidylethanolamine N-methyltransferase
7. Choline + Adenosine triphosphate => Phosphorylcholine + Adenosine diphosphate; catalysed by Choline/ethanolamine kinase (Chka)
8. Phosphorylcholine + Cytidine triphosphate + Hydrogen Ion => CDP-Choline + Pyrophosphate; catalysed by Choline-phosphate cytidylyltransferase (Pcyt1a)
9. CDP-Choline + DG(22:1(13Z)/15:0/0:0) => Cytidine monophosphate + Hydrogen Ion + PC(22:1(13Z)/15:0); catalysed by Choline/ethanolaminephosphotransferase
10. Phosphorylcholine => CDP-Choline; catalysed by Choline-phosphate cytidylyltransferase A (Pcyt2)
11. PS(22:1(13Z)/15:0) => PE(22:1(13Z)/15:0) + Carbon dioxide; catalysed by Phosphatidylserine decarboxylase

## References
PMID 10493918, PMID 15489334, PMID 22673903, PMID 15057822, PMID 15632090